# Histidine metabolism - Salmonella enterica subsp. enterica serovar Enteritidis P125109
KEGG pathway set00340
Organism: Salmonella enterica subsp. enterica serovar Enteritidis P125109 (Prokaryotes > Bacteria > Enterobacteria > Salmonella)
Genes are placed on KEGG's reference pathway by orthology. The organism may not use every step.
Class: Metabolism > Amino acid metabolism

Histidine biosynthesis, PRPP => histidine (module M00026, complete in this genome)
1. 5-Phospho-alpha-D-ribose 1-diphosphate <=> 1-(5-Phospho-D-ribosyl)-ATP. 1-(5-Phospho-D-ribosyl)-ATP + Diphosphate <=> ATP + 5-Phospho-alpha-D-ribose 1-diphosphate (R01071, EC 2.4.2.17). Catalysed by ATP phosphoribosyltransferase: hisG (SEN2070).
2. 1-(5-Phospho-D-ribosyl)-ATP => Phosphoribosyl-AMP. 1-(5-Phospho-D-ribosyl)-ATP + H2O <=> Phosphoribosyl-AMP + Diphosphate (R04035, EC 3.6.1.31). Catalysed by phosphoribosyl-AMP cyclohydrolase / phosphoribosyl-ATP pyrophosphohydrolase: hisI (SEN2077).
3. Phosphoribosyl-AMP => 5-(5-Phospho-D-ribosylaminoformimino)-1-(5-phosphoribosyl)-imidazole-4-carboxamide. Phosphoribosyl-AMP + H2O <=> 5-(5-Phospho-D-ribosylaminoformimino)-1-(5-phosphoribosyl)-imidazole-4-carboxamide (R04037, EC 3.5.4.19). Catalysed by phosphoribosyl-AMP cyclohydrolase / phosphoribosyl-ATP pyrophosphohydrolase: hisI.
4. 5-(5-Phospho-D-ribosylaminoformimino)-1-(5-phosphoribosyl)-imidazole-4-carboxamide <=> N-(5'-Phospho-D-1'-ribulosylformimino)-5-amino-1-(5''-phospho-D-ribosyl)-4-imidazolecarboxamide (R04640, EC 5.3.1.16). Catalysed by phosphoribosylformimino-5-aminoimidazole carboxamide ribotide isomerase: hisA (SEN2075).
5. N-(5'-Phospho-D-1'-ribulosylformimino)-5-amino-1-(5''-phospho-D-ribosyl)-4-imidazolecarboxamide => D-erythro-1-(Imidazol-4-yl)glycerol 3-phosphate. N-(5'-Phospho-D-1'-ribulosylformimino)-5-amino-1-(5''-phospho-D-ribosyl)-4-imidazolecarboxamide + L-Glutamine <=> D-erythro-1-(Imidazol-4-yl)glycerol 3-phosphate + 1-(5'-Phosphoribosyl)-5-amino-4-imidazolecarboxamide + L-Glutamate (R04558, EC 4.3.2.10). Catalysed by imidazole glycerol-phosphate synthase subunit HisF: hisF (SEN2076); imidazole glycerol-phosphate synthase subunit HisH: hisH (SEN2074).
6. D-erythro-1-(Imidazol-4-yl)glycerol 3-phosphate => 3-(Imidazol-4-yl)-2-oxopropyl phosphate. D-erythro-1-(Imidazol-4-yl)glycerol 3-phosphate <=> 3-(Imidazol-4-yl)-2-oxopropyl phosphate + H2O (R03457, EC 4.2.1.19). Catalysed by imidazoleglycerol-phosphate dehydratase / histidinol-phosphatase: hisB (SEN2073).
7. 3-(Imidazol-4-yl)-2-oxopropyl phosphate <=> L-Histidinol phosphate. L-Histidinol phosphate + 2-Oxoglutarate <=> 3-(Imidazol-4-yl)-2-oxopropyl phosphate + L-Glutamate (R03243, EC 2.6.1.9). Catalysed by histidinol-phosphate aminotransferase: hisC (SEN2072).
8. L-Histidinol phosphate => L-Histidinol. L-Histidinol phosphate + H2O <=> L-Histidinol + Orthophosphate (R03013, EC 3.1.3.15). Catalysed by imidazoleglycerol-phosphate dehydratase / histidinol-phosphatase: hisB.
9. L-Histidinol => L-Histidinal. L-Histidinol + NAD+ <=> L-Histidinal + NADH + H+ (R03012, EC 1.1.1.23). Catalysed by histidinol dehydrogenase: hisD (SEN2071).
10. L-Histidinal => L-Histidine. L-Histidinal + H2O + NAD+ <=> L-Histidine + NADH + H+ (R01163, EC 1.1.1.23). Catalysed by histidinol dehydrogenase: hisD.

Histidine degradation, histidine => N-formiminoglutamate => glutamate (module M00045, complete in this genome)
1. L-Histidine => Urocanate. L-Histidine <=> Urocanate + Ammonia (R01168, EC 4.3.1.3). Catalysed by histidine ammonia-lyase: hutH (SEN0736).
2. Urocanate => 4-Imidazolone-5-propanoate. 4-Imidazolone-5-propanoate <=> Urocanate + H2O (R02914, EC 4.2.1.49). Catalysed by urocanate hydratase: SEN0735.
3. 4-Imidazolone-5-propanoate => N-Formimino-L-glutamate. 4-Imidazolone-5-propanoate + H2O <=> N-Formimino-L-glutamate (R02288, EC 3.5.2.7). Catalysed by imidazolonepropionase: hutI (SEN0732).
4. N-Formimino-L-glutamate => N-Formyl-L-glutamate. Reaction R02286. No gene is listed for this step.
5. N-Formyl-L-glutamate => L-Glutamate. Reaction R00525. No gene is listed for this step.
  Alternative to steps 4-5: N-Formimino-L-glutamate => L-Glutamate. N-Formimino-L-glutamate + H2O <=> L-Glutamate + Formamide (R02285, EC 3.5.3.8). Catalysed by formiminoglutamase: hutG (SEN0733).

Modules complete in this genome
  Histidine biosynthesis, PRPP => histidine (M00026)
  Histidine degradation, histidine => N-formiminoglutamate => glutamate (M00045)
